A KEGG organism pathway
Organism: Rickettsia rickettsii R (Prokaryotes > Bacteria > Alphaproteobacteria > Rickettsia)
Projected from a reference pathway through KEGG orthologs, so not all of it need apply to this organism.

[Reactions]
  trans-Anhydromevalonate 5-phosphate => Isopentenyl phosphate. trans-Anhydromevalonate 5-phosphate <=> Isopentenyl phosphate + CO2 (R12895, EC 4.1.1.126). Catalysed by flavin prenyltransferase: RRR_04230.
  Isopentenyl diphosphate <=> Dimethylallyl diphosphate (R01123, EC 5.3.3.2). Catalysed by isopentenyl-diphosphate Delta-isomerase: RRR_03965.
  trans,trans-Farnesyl diphosphate => di-trans,poly-cis-Undecaprenyl diphosphate. trans,trans-Farnesyl diphosphate + 8 Isopentenyl diphosphate <=> di-trans,poly-cis-Undecaprenyl diphosphate + 8 Diphosphate (R06447, EC 2.5.1.31). Catalysed by undecaprenyl diphosphate synthase: RRR_03175.
  trans,trans-Farnesyl diphosphate => all-trans-Octaprenyl diphosphate. trans,trans-Farnesyl diphosphate + 5 Isopentenyl diphosphate <=> all-trans-Octaprenyl diphosphate + 5 Diphosphate (R09248, EC 2.5.1.90). Catalysed by octaprenyl-diphosphate synthase: RRR_03855.

This pathway is Terpenoid backbone biosynthesis - Rickettsia rickettsii R.
KEGG pathway rrr00900
Class: Metabolism > Metabolism of terpenoids and polyketides
